# Pantothenate and CoA biosynthesis - Mycobacterium tuberculosis 7199-99
KEGG pathway mtub00770
Organism: Mycobacterium tuberculosis 7199-99 (Prokaryotes > Bacteria > Actinomycetota > Mycobacterium)
Projected from a reference pathway through KEGG orthologs, so not all of it need apply to this organism.
Only part of this genome's gene assignments is listed here.
Class: Metabolism > Metabolism of cofactors and vitamins

Pantothenate biosynthesis, valine/L-aspartate => pantothenate (module M00119, complete in this genome)
Step 1: L-Valine <=> 3-Methyl-2-oxobutanoic acid. L-Valine + 2-Oxoglutarate <=> 3-Methyl-2-oxobutanoic acid + L-Glutamate (R01214, EC 2.6.1.42). Catalysed by branched-chain amino acid aminotransferase: MT7199_2240.
Step 2: 3-Methyl-2-oxobutanoic acid => 2-Dehydropantoate. 5,10-Methylenetetrahydrofolate + 3-Methyl-2-oxobutanoic acid + H2O <=> Tetrahydrofolate + 2-Dehydropantoate (R01226, EC 2.1.2.11). Catalysed by 3-methyl-2-oxobutanoate hydroxymethyltransferase: MT7199_2256.
Step 3: 2-Dehydropantoate <=> (R)-Pantoate. (R)-Pantoate + NADP+ <=> 2-Dehydropantoate + NADPH + H+ (R02472, EC 1.1.1.169). Catalysed by 2-dehydropantoate 2-reductase: MT7199_2604.
Step 4: New starting compound: L-Aspartate => beta-Alanine. L-Aspartate <=> beta-Alanine + CO2 (R00489, EC 4.1.1.11). Catalysed by aspartate 1-decarboxylase: MT7199_3664.
Step 5: (R)-Pantoate + beta-Alanine => Pantothenate. ATP + (R)-Pantoate + beta-Alanine <=> AMP + Diphosphate + Pantothenate (R02473, EC 6.3.2.1). Catalysed by pantoate--beta-alanine ligase: MT7199_3665.

Coenzyme A biosynthesis, pantothenate => CoA (module M00120, complete in this genome)
Step 1: Pantothenate => D-4'-Phosphopantothenate. ATP + Pantothenate <=> ADP + D-4'-Phosphopantothenate (R03018, EC 2.7.1.33). Catalysed by type I pantothenate kinase: coaA (MT7199_1119); type III pantothenate kinase: MT7199_3663.
Step 2: D-4'-Phosphopantothenate => (R)-4'-Phosphopantothenoyl-L-cysteine. CTP + D-4'-Phosphopantothenate + L-Cysteine <=> CMP + Diphosphate + (R)-4'-Phosphopantothenoyl-L-cysteine (R04231, EC 6.3.2.5). Catalysed by phosphopantothenoylcysteine decarboxylase / phosphopantothenate---cysteine ligase: MT7199_1421.
Step 3: (R)-4'-Phosphopantothenoyl-L-cysteine => Pantetheine 4'-phosphate. (R)-4'-Phosphopantothenoyl-L-cysteine <=> Pantetheine 4'-phosphate + CO2 (R03269, EC 4.1.1.36). Catalysed by phosphopantothenoylcysteine decarboxylase / phosphopantothenate---cysteine ligase: MT7199_1421.
Step 4: Pantetheine 4'-phosphate <=> Dephospho-CoA. ATP + Pantetheine 4'-phosphate <=> Diphosphate + Dephospho-CoA (R03035, EC 2.7.7.3). Catalysed by pantetheine-phosphate adenylyltransferase: MT7199_3000.
Step 5: Dephospho-CoA => CoA. ATP + Dephospho-CoA <=> ADP + CoA (R00130, EC 2.7.1.24). Catalysed by dephospho-CoA kinase: MT7199_1651.

Further reactions
  3-Aminopropanal => beta-Alanine. 3-Aminopropanal + NAD+ + H2O <=> beta-Alanine + NADH + H+ (R00904, EC 1.2.1.3). Catalysed by aldehyde dehydrogenase (NAD+): MT7199_0149, MT7199_0227, MT7199_0789.
  Pantetheine 4'-phosphate <=> Dephospho-CoA. Dephospho-CoA + H2O <=> Pantetheine 4'-phosphate + AMP (R03036, EC 3.6.1.9). Catalysed by nucleoside triphosphate diphosphatase: MT7199_1045.
  CoA + Apo-[acyl-carrier protein] => Acyl-carrier protein + Adenosine 3',5'-bisphosphate. CoA + Apo-[acyl-carrier protein] <=> Adenosine 3',5'-bisphosphate + Acyl-carrier protein (R01625, EC 2.7.8.7). Catalysed by holo-[acyl-carrier protein] synthase: MT7199_2554; enterobactin synthetase component D / holo-[acyl-carrier protein] synthase: pptT (MT7199_2827).
  Pyruvate => (S)-2-Acetolactate. (S)-2-Acetolactate + CO2 <=> 2 Pyruvate (R00226, EC 2.2.1.6). Catalysed by acetolactate synthase I/II/III large subunit: MT7199_3040, ilvB2 (MT7199_3533), MT7199_3570; acetolactate synthase I/III small subunit: MT7199_3039.
  (S)-2-Acetolactate => (R)-2,3-Dihydroxy-3-methylbutanoate. (R)-2,3-Dihydroxy-3-methylbutanoate + NADP+ <=> (S)-2-Acetolactate + NADPH + H+ (R04439, EC 1.1.1.86). Catalysed by ketol-acid reductoisomerase: ilvC (MT7199_3038).
  (R)-2,3-Dihydroxy-3-methylbutanoate => 3-Methyl-2-oxobutanoic acid. (R)-2,3-Dihydroxy-3-methylbutanoate <=> 3-Methyl-2-oxobutanoic acid + H2O (R04441, EC 4.2.1.9). Catalysed by dihydroxy-acid dehydratase: MT7199_0193.
  Pantetheine => Pantetheine 4'-phosphate. ATP + Pantetheine <=> ADP + Pantetheine 4'-phosphate (R02971, EC 2.7.1.33). Catalysed by type I pantothenate kinase: coaA; type III pantothenate kinase: MT7199_3663.
  N-((R)-Pantothenoyl)-L-cysteine => (R)-4'-Phosphopantothenoyl-L-cysteine. ATP + N-((R)-Pantothenoyl)-L-cysteine <=> ADP + (R)-4'-Phosphopantothenoyl-L-cysteine (R04391, EC 2.7.1.33). Catalysed by type I pantothenate kinase: coaA; type III pantothenate kinase: MT7199_3663.

Modules complete in this genome
  Valine/isoleucine biosynthesis, pyruvate => valine / 2-oxobutanoate => isoleucine (M00019)
  Pantothenate biosynthesis, valine/L-aspartate => pantothenate (M00119)
  Coenzyme A biosynthesis, pantothenate => CoA (M00120)
